Pyrimidine metabolism in an organism or community that the file does not name
Subsystem of iRC1080-Chapman2 (AaronGao95/MNA), a genome-scale metabolic model of an organism or community that the file does not name. It holds 75 reactions and 46 genes.

- 5,6-dihydrouracil + NADP+ <-> H+ + NADPH + Uracil in the cytosol. dihydropyrimidine dehydrogenase (NADP+), encoded by CRv4_Au5.s13.g4640.t1.
- Diphosphate + UMP <-> 5-Phospho-alpha-D-ribose 1-diphosphate + Uracil in the cytosol. uracil phosphoribosyltransferase, encoded by CRv4_Au5.s16.g6690.t1.
- Orotidine 5'-phosphate + Diphosphate <-> Orotate + 5-Phospho-alpha-D-ribose 1-diphosphate in the cytosol. orotate phosphoribosyltransferase, encoded by CRv4_Au5.s1.g1947.t1.
- (S)-Dihydroorotate + O2 <-> Hydrogen peroxide + Orotate in the cytosol. dihydroorotate oxidase, encoded by CRv4_Au5.s6.g13154.t1.
- 5,6-dihydrouracil + H2O <-> N-Carbamoyl-beta-alanine in the cytosol. dihydropyrimidinase (EC 3.5.2.2), encoded by CRv4_Au5.s2.g8740.t1.
- N-Carbamoyl-beta-alanine + H+ + H2O -> beta-Alanine + CO2 + Ammonium in the cytosol. beta-ureidopropionase (EC 3.5.1.6), encoded by CRv4_Au5.s1.g1425.t1.
- ATP + CDP -> ADP + CTP in the mitochondria. ATP:CDP phosphotransferase, mitochondria, encoded by CRv4_Au5.s26.g9990.t1.
- ATP + CMP -> ADP + CDP in the cytosol. ATP:CMP phosphotransferase, encoded by CRv4_Au5.s1.g1566.t1 or CRv4_Au5.s2.g8679.t1.
- ATP + CDP -> ADP + CTP in the cytosol. ATP:CDP phosphotransferase, encoded by CRv4_Au5.s12.g4237.t1 or CRv4_Au5.s16.g6072.t1 or CRv4_Au5.s16.g6147.t1 or CRv4_Au5.s26.g9990.t1.
- CTP + H2O -> CDP + H+ + Phosphate in the cytosol. CTP phosphohydrolase, encoded by CRv4_Au5.s6.g12868.t1.
- CDP + H2O -> CMP + H+ + Phosphate in the cytosol. CDP phosphohydrolase (EC 3.6.1.5, 3.6.1.6), encoded by CRv4_Au5.s6.g12868.t1.
- CDP + Reduced thioredoxin -> dCDP + H2O + Oxidized thioredoxin in the cytosol. 2'-Deoxycytidine diphosphate:oxidized-thioredoxin 2'-oxidoreductase, encoded by (CRv4_Au5.s12.g2932.t1 and CRv4_Au5.s12.g2898.t1 and CRv4_Au5.s12.g4161.t1) or (CRv4_Au5.s12.g2932.t1 and CRv4_Au5.s12.g2898.t1 and CRv4_Au5.s9.g15314.t1) or (CRv4_Au5.s12.g2932.t1 and CRv4_Au5.s12.g3262.t1 and CRv4_Au5.s12.g4161.t1) or (CRv4_Au5.s12.g2932.t1 and CRv4_Au5.s12.g3262.t1 and CRv4_Au5.s9.g15314.t1).
- ATP + dCDP -> ADP + dCTP in the cytosol. ATP:dCDP phosphotransferase, encoded by CRv4_Au5.s12.g4237.t1 or CRv4_Au5.s16.g6072.t1 or CRv4_Au5.s16.g6147.t1 or CRv4_Au5.s26.g9990.t1.
- Cytidine + dCTP -> CMP + dCDP + H+ in the cytosol. dCTP:cytidine 5'-phosphotransferase (EC 2.7.1.48), encoded by CRv4_Au5.s13.g4539.t1 or CRv4_Au5.s16.g6690.t1 or CRv4_Au5.s2.g8820.t1.
- dCTP + Uridine -> dCDP + H+ + UMP in the cytosol. dCTP:uridine 5'-phosphotransferase (EC 2.7.1.48), encoded by CRv4_Au5.s13.g4539.t1 or CRv4_Au5.s16.g6690.t1 or CRv4_Au5.s2.g8820.t1.
- ATP + UMP -> ADP + UDP in the cytosol. UMP kinase (EC 2.7.4.14, 2.7.4.22, 2.7.4.4), encoded by CRv4_Au5.s1.g1566.t1 or CRv4_Au5.s2.g8679.t1.
- H2O + UMP -> Phosphate + Uridine in the cytosol. Uridine 5'-monophosphate phosphohydrolase, encoded by CRv4_Au5.s10.g777.t1 or CRv4_Au5.s13.g4526.t1.
- ATP + Uridine -> ADP + H+ + UMP in the cytosol. ATP:uridine 5'-phosphotransferase, encoded by CRv4_Au5.s13.g4539.t1 or CRv4_Au5.s16.g6690.t1 or CRv4_Au5.s2.g8820.t1.
- dATP + Uridine -> dADP + H+ + UMP in the cytosol. dATP:uridine 5'-phosphotransferase (EC 2.7.1.48), encoded by CRv4_Au5.s13.g4539.t1 or CRv4_Au5.s16.g6690.t1 or CRv4_Au5.s2.g8820.t1.
- dGTP + Uridine -> dGDP + H+ + UMP in the cytosol. dGTP:uridine 5'-phosphotransferase (EC 2.7.1.48), encoded by CRv4_Au5.s13.g4539.t1 or CRv4_Au5.s16.g6690.t1 or CRv4_Au5.s2.g8820.t1.
- dTTP + Uridine -> dTDP + H+ + UMP in the cytosol. dTTP:uridine 5'-phosphotransferase (EC 2.7.1.48), encoded by CRv4_Au5.s13.g4539.t1 or CRv4_Au5.s16.g6690.t1 or CRv4_Au5.s2.g8820.t1.
- ATP + dTDP -> ADP + dTTP in the cytosol. ATP:dTDP phosphotransferase, encoded by CRv4_Au5.s12.g4237.t1 or CRv4_Au5.s16.g6072.t1 or CRv4_Au5.s16.g6147.t1 or CRv4_Au5.s26.g9990.t1.
- dTTP + H2O -> dTDP + H+ + Phosphate in the cytosol. dTTP nucleotidohydrolase, encoded by CRv4_Au5.s6.g12868.t1.
- dTDP + H2O -> dTMP + H+ + Phosphate in the cytosol. dTDP phosphohydrolase (EC 3.6.1, 3.6.1.5), encoded by CRv4_Au5.s6.g12868.t1.
- ATP + dTMP -> ADP + dTDP in the cytosol. ATP:dTMP phosphotransferase, encoded by CRv4_Au5.s3.g10960.t1 or CRv4_Au5.s3.g10961.t1.
- dTMP + H2O -> Phosphate + Thymidine in the cytosol. Thymidylate 5'-phosphohydrolase, encoded by CRv4_Au5.s10.g777.t1 or CRv4_Au5.s13.g4526.t1.
- ATP + Thymidine -> ADP + dTMP + H+ in the cytosol. ATP:thymidine 5'-phosphotransferase (EC 2.7.1.145, 2.7.1.21), encoded by CRv4_Au5.s12.g2944.t1.
- Cytidine + dTTP -> CMP + dTDP + H+ in the cytosol. dTTP:cytidine 5'-phosphotransferase (EC 2.7.1.48), encoded by CRv4_Au5.s13.g4539.t1 or CRv4_Au5.s16.g6690.t1 or CRv4_Au5.s2.g8820.t1.
- dUTP + Uridine -> dUDP + H+ + UMP in the cytosol. dUTP:uridine 5'-phosphotransferase (EC 2.7.1.48), encoded by CRv4_Au5.s13.g4539.t1 or CRv4_Au5.s16.g6690.t1 or CRv4_Au5.s2.g8820.t1.
- ATP + dUDP -> ADP + dUTP in the cytosol. ATP:dUDP phosphotransferase, encoded by CRv4_Au5.s12.g4237.t1 or CRv4_Au5.s16.g6072.t1 or CRv4_Au5.s16.g6147.t1 or CRv4_Au5.s26.g9990.t1.
- Cytidine + dUTP -> CMP + dUDP + H+ in the cytosol. dUTP:cytidine 5'-phosphotransferase (EC 2.7.1.48), encoded by CRv4_Au5.s13.g4539.t1 or CRv4_Au5.s16.g6690.t1 or CRv4_Au5.s2.g8820.t1.
- dUTP + H2O -> dUMP + H+ + Diphosphate in the cytosol. dUTP nucleotidohydrolase, encoded by CRv4_Au5.s11.g2513.t1 or CRv4_Au5.s16.g6410.t1.
- ATP + dUMP -> ADP + dUDP in the cytosol. dTMP kinase (EC 2.7.4.12, 2.7.4.13, 2.7.4.9), encoded by CRv4_Au5.s3.g10960.t1 or CRv4_Au5.s3.g10961.t1.
- dUMP + H2O -> Deoxyuridine + Phosphate in the cytosol. 2'-Deoxyuridine 5'-monophosphate phosphohydrolase (EC 3.1.3.5, 3.1.3.89), encoded by CRv4_Au5.s10.g777.t1 or CRv4_Au5.s13.g4526.t1.
- ATP + Deoxyuridine -> ADP + dUMP + H+ in the cytosol. ATP:deoxyuridine 5'-phosphotransferase (EC 2.7.1.145, 2.7.1.21), encoded by CRv4_Au5.s12.g2944.t1.
- GTP + Uridine -> GDP + H+ + UMP in the cytosol. GTP:uridine 5'-phosphotransferase, encoded by CRv4_Au5.s13.g4539.t1 or CRv4_Au5.s16.g6690.t1 or CRv4_Au5.s2.g8820.t1.
- ITP + Uridine -> H+ + IDP + UMP in the cytosol. ITP:uridine 5'-phosphotransferase, encoded by CRv4_Au5.s13.g4539.t1 or CRv4_Au5.s16.g6690.t1 or CRv4_Au5.s2.g8820.t1.
- Uridine + UTP -> H+ + UDP + UMP in the cytosol. UTP:uridine 5'-phosphotransferase (EC 2.7.1.48), encoded by CRv4_Au5.s13.g4539.t1 or CRv4_Au5.s16.g6690.t1 or CRv4_Au5.s2.g8820.t1.
- H+ + NADPH + Oxidized thioredoxin -> NADP+ + Reduced thioredoxin in the cytosol. thioredoxin-disulfide reductase, cytosol, encoded by (CRv4_Au5.s12.g4161.t1 and CRv4_Au5.s8.g14830.t1) or (CRv4_Au5.s12.g4161.t1 and CRv4_Au5.s2.g8777.t1) or (CRv4_Au5.s12.g4161.t1 and CRv4_Au5.s7.g14543.t1) or (CRv4_Au5.s9.g15314.t1 and CRv4_Au5.s8.g14830.t1) or (CRv4_Au5.s9.g15314.t1 and CRv4_Au5.s2.g8777.t1) or (CRv4_Au5.s9.g15314.t1 and CRv4_Au5.s7.g14543.t1).
- CTP + Reduced thioredoxin -> dCTP + H2O + Oxidized thioredoxin in the cytosol. 2'-Deoxycytidine 5'-triphosphate:oxydized-thioredoxin 2'-oxidoreductase, encoded by (CRv4_Au5.s27.g10030.t1 and CRv4_Au5.s12.g4161.t1) or (CRv4_Au5.s27.g10030.t1 and CRv4_Au5.s9.g15314.t1).
- Reduced thioredoxin + UDP -> dUDP + H2O + Oxidized thioredoxin in the cytosol. 2'-Deoxyuridine 5'-diphosphate:oxidized-thioredoxin 2'-oxidoreductase, encoded by (CRv4_Au5.s12.g2932.t1 and CRv4_Au5.s12.g2898.t1 and CRv4_Au5.s12.g4161.t1) or (CRv4_Au5.s12.g2932.t1 and CRv4_Au5.s12.g2898.t1 and CRv4_Au5.s9.g15314.t1) or (CRv4_Au5.s12.g2932.t1 and CRv4_Au5.s12.g3262.t1 and CRv4_Au5.s12.g4161.t1) or (CRv4_Au5.s12.g2932.t1 and CRv4_Au5.s12.g3262.t1 and CRv4_Au5.s9.g15314.t1).
- Reduced thioredoxin + UTP -> dUTP + H2O + Oxidized thioredoxin in the cytosol. 2'-Deoxyuridine 5'-triphosphate:oxydized-thioredoxin 2'-oxidoreductase, encoded by (CRv4_Au5.s27.g10030.t1 and CRv4_Au5.s12.g4161.t1) or (CRv4_Au5.s27.g10030.t1 and CRv4_Au5.s9.g15314.t1).
- ATP + dCDP -> ADP + dCTP in the mitochondria. ATP:dCDP phosphotransferase, mitochondria, encoded by CRv4_Au5.s26.g9990.t1.
- ATP + dCMP -> ADP + dCDP in the cytosol. ATP:dCMP phosphotransferase, encoded by CRv4_Au5.s1.g1566.t1 or CRv4_Au5.s2.g8679.t1.
- ATP + dTDP -> ADP + dTTP in the mitochondria. ATP:dTDP phosphotransferase, mitochondria, encoded by CRv4_Au5.s26.g9990.t1.
- ATP + dUDP -> ADP + dUTP in the mitochondria. ATP:dUDP phosphotransferase, mitochondria, encoded by CRv4_Au5.s26.g9990.t1.
- ATP + UDP -> ADP + UTP in the cytosol. ATP:UDP phosphotransferase, encoded by CRv4_Au5.s12.g4237.t1 or CRv4_Au5.s16.g6072.t1 or CRv4_Au5.s16.g6147.t1 or CRv4_Au5.s26.g9990.t1.
- ATP + Ammonium + UTP -> ADP + CTP + 2 H+ + Phosphate in the cytosol. UTP:ammonia ligase (ADP-forming), encoded by CRv4_Au5.s9.g15596.t1.
- Cytidine + UTP -> CMP + H+ + UDP in the cytosol. UTP:cytidine 5'-phosphotransferase (EC 2.7.1.48), encoded by CRv4_Au5.s13.g4539.t1 or CRv4_Au5.s16.g6690.t1 or CRv4_Au5.s2.g8820.t1.
- ATP + L-Glutamine + H2O + UTP -> ADP + CTP + L-Glutamate + 2 H+ + Phosphate in the cytosol. UTP:L-glutamine amido-ligase (ADP-forming), encoded by CRv4_Au5.s9.g15596.t1.
- H2O + UTP -> H+ + Phosphate + UDP in the cytosol. UTP phosphohydrolase, encoded by CRv4_Au5.s6.g12868.t1.
- H2O + UTP -> H+ + Diphosphate + UMP in the cytosol. Uridine triphosphate pyrophosphohydrolase, encoded by CRv4_Au5.s11.g2513.t1.
- ATP + UDP -> ADP + UTP in the mitochondria. ATP:UDP phosphotransferase, mitochondria, encoded by CRv4_Au5.s26.g9990.t1.
- CMP + H2O -> Cytidine + Phosphate in the cytosol. Cytidine-5'-monophosphate phosphohydrolase, encoded by CRv4_Au5.s10.g777.t1 or CRv4_Au5.s13.g4526.t1.
- ATP + Cytidine -> ADP + CMP + H+ in the cytosol. ATP:cytidine 5'-phosphotransferase, encoded by CRv4_Au5.s13.g4539.t1 or CRv4_Au5.s16.g6690.t1 or CRv4_Au5.s2.g8820.t1.
- Cytidine + H+ + H2O -> Ammonium + Uridine in the cytosol. cytidine deaminase, encoded by CRv4_Au5.s13.g4476.t1.
- Cytidine + H2O -> Cytosine + D-Ribose in the cytosol. Cytidine ribohydrolase, encoded by CRv4_Au5.s4.g11759.t1.
- Cytosine + H+ + H2O -> Ammonium + Uracil in the cytosol. cytosine deaminase, encoded by CRv4_Au5.s12.g3266.t1.
- Cytidine + dATP -> CMP + dADP + H+ in the cytosol. dATP:cytidine 5'-phosphotransferase (EC 2.7.1.48), encoded by CRv4_Au5.s13.g4539.t1 or CRv4_Au5.s16.g6690.t1 or CRv4_Au5.s2.g8820.t1.
- Cytidine + dGTP -> CMP + dGDP + H+ in the cytosol. dGTP:cytidine 5'-phosphotransferase (EC 2.7.1.48), encoded by CRv4_Au5.s13.g4539.t1 or CRv4_Au5.s16.g6690.t1 or CRv4_Au5.s2.g8820.t1.
- Cytidine + GTP -> CMP + GDP + H+ in the cytosol. GTP:cytidine 5'-phosphotransferase, encoded by CRv4_Au5.s13.g4539.t1 or CRv4_Au5.s16.g6690.t1 or CRv4_Au5.s2.g8820.t1.
- Cytidine + ITP -> CMP + H+ + IDP in the cytosol. ITP:cytidine 5'-phosphotransferase (EC 2.7.1.48), encoded by CRv4_Au5.s13.g4539.t1 or CRv4_Au5.s16.g6690.t1 or CRv4_Au5.s2.g8820.t1.
- dCMP + H+ + H2O -> dUMP + Ammonium in the cytosol. dCMP aminohydrolase, encoded by CRv4_Au5.s33.g11425.t1.
- dCMP + H2O -> Deoxycytidine + Phosphate in the cytosol. 2'-Deoxycytidine 5'-monophosphate phosphohydrolase, encoded by CRv4_Au5.s10.g777.t1 or CRv4_Au5.s13.g4526.t1.
- Deoxycytidine + H+ + H2O -> Deoxyuridine + Ammonium in the cytosol. Deoxycytidine aminohydrolase, encoded by CRv4_Au5.s13.g4476.t1.
- 2 ATP + L-Glutamine + H2O + Bicarbonate -> 2 ADP + Carbamoyl phosphate + L-Glutamate + 2 H+ + Phosphate in the cytosol. hydrogen-carbonate:L-glutamine amido-ligase, encoded by CRv4_Au5.s6.g13565.t1 and CRv4_Au5.s28.g10053.t1.
- L-Aspartate + Carbamoyl phosphate -> N-Carbamoyl-L-aspartate + Phosphate in the cytosol. aspartate carbamoyltransferase, cytosol (EC 2.1.3.2), encoded by CRv4_Au5.s2.g8400.t1.
- 2 ATP + L-Glutamine + H2O + Bicarbonate -> 2 ADP + Carbamoyl phosphate + L-Glutamate + 2 H+ + Phosphate in the mitochondria. hydrogen-carbonate:L-glutamine amido-ligase, mitochondria (EC 6.3.5.5), encoded by CRv4_Au5.s6.g13565.t1 and CRv4_Au5.s28.g10053.t1.
- L-Aspartate + Carbamoyl phosphate -> N-Carbamoyl-L-aspartate + Phosphate in the mitochondria. aspartate carbamoyltransferase, mitochondria (EC 2.1.3.2), encoded by CRv4_Au5.s2.g8400.t1.
- N-Carbamoyl-L-aspartate <-> (S)-Dihydroorotate + H+ + H2O in the mitochondria. dihydroorotase (EC 3.5.2.3), encoded by CRv4_Au5.s11.g2423.t1.
- (S)-Dihydroorotate + H+ + O2 <-> Hydrogen peroxide + Orotate in the mitochondria. dihydroorotate oxidase, mitochondria (EC 1.3.99.11), encoded by CRv4_Au5.s19.g8082.t1 and CRv4_Au5.s6.g13154.t1.
- H+ + Orotidine 5'-phosphate -> CO2 + UMP in the cytosol. orotidine-5'-phosphate decarboxylase, encoded by CRv4_Au5.s1.g1947.t1.
- H+ + NADPH + Oxidized thioredoxin -> NADP+ + Reduced thioredoxin in the chloroplast. thioredoxin-disulfide reductase, chloroplast (EC 1.6.4.5, 1.8.1.9), encoded by (CRv4_Au5.s8.g14830.t1 or CRv4_Au5.s2.g8777.t1 or CRv4_Au5.s7.g14543.t1) and (CRv4_Au5.s23.g9860.t1 or CRv4_Au5.s5.g12205.t1 or CRv4_Au5.s14.g5492.t1 or CRv4_Au5.s10.g563.t1).
- H2O + UDP-glucose -> D-Glucose 1-phosphate + 2 H+ + UMP in the cytosol. UDP-glucose glucophosphohydrolase (EC 3.6.1.45, 3.6.1.8, 3.6.1.9), encoded by CRv4_Au5.s18.g8079.t1.
- H2O + UDP -> H+ + Phosphate + UMP in the cytosol. UDP phosphohydrolase, encoded by CRv4_Au5.s6.g12868.t1.